2702.423 (emmamglass/bacterialvaginosis_interactions), a genome-scale metabolic model of Gardnerella vaginalis: subsystems with one or two reactions
The model file names no subsystems; reactions are grouped by the subsystem or pathway that their identifiers have in BiGG, VMH, KEGG or MetaCyc, so a group may be only a fragment of its pathway.
Identifiers like gvg:HMPREF0421_21299 are KEGG genes, often of other species, which seem to stand in for this genome's matching genes.

- imidazole acetol-phosphate + L-Glutamate <-> L-histidinol-phosphate + 2-Oxoglutarate in the cytosol. 5-Amino-2-oxopentanoate:2-oxoglutarate aminotransferase (EC 2.6.1.9), encoded by gvg:HMPREF0421_21299.
Subsystem: Histidine metabolism

- L-Alanine <-> D-Alanine in the cytosol. ALAR (EC 5.1.1.1), encoded by rrs:RoseRS_2559 or gvg:HMPREF0421_20911 or coa:DR71_1499.
- 2 D-Alanine + ATP -> Ala-Ala + ADP + Phosphate + H+ in the cytosol. ALAALAr (EC 6.3.2.4), encoded by gvg:HMPREF0421_20313.
Subsystem: D-Alanine metabolism

- 3-Ketolactose + H2O <-> beta-D-Glucose + 3-Keto-beta-D-galactose in the cytosol. 3-Ketolactose Hydrolase (EC 3.2.1.23), encoded by lrs:PX52LOC_03356 or alus:STSP2_02529 or gvg:HMPREF0421_20100.
Subsystem: lactose degradation II

- Glu-tRNA(Gln) + H2O + ATP + L-Glutamine <-> Gln-tRNA(Gln) + ADP + Phosphate + L-Glutamate + H+ in the cytosol. Glu-Trna(Gln):L-Glutamine Amido-Ligase(Adp-Forming) (EC 6.3.5.7), encoded by nac:AQV86_03005 or gvg:HMPREF0421_20065 or gvg:HMPREF0421_20063 or gvg:HMPREF0421_20064.
- Asn-tRNA(Asn) + ADP + Phosphate + L-Glutamate + 2 H+ <-> Asp-tRNA(Asn) + H2O + ATP + L-Glutamine in the cytosol. Asp-tRNA(Asn):L-glutamine amido-ligase (ADP-forming) (EC 6.3.5.6), encoded by nac:AQV86_03005 or gvg:HMPREF0421_20065 or gvg:HMPREF0421_20063 or gvg:HMPREF0421_20064.
Subsystem: Aminoacyl-tRNA biosynthesis

- cis-3-Chloro-2-propene-1-ol + NAD <-> cis-3-Chloroallyl aldehyde + NADH + H+ in the cytosol. cis-3-Chloro-2-propene-1-ol:NAD+ oxidoreductase (EC 1.1.1.1), encoded by gvg:HMPREF0421_20841 or gvg:HMPREF0421_21285.
- Ethyne + H2O + ATP + H+ + Reducedferredoxin <-> Ethylene + ADP + Phosphate + Oxidizedferredoxin in the cytosol. Reduced Ferredoxin:Acetylene Oxidoreductase (Atp-Hydrolysing) (EC 1.18.6.1), encoded by cyp:PCC8801_1785.
Subsystem: Chloroalkane and chloroalkene degradation

- (2-Naphthyl)methanol + NAD <-> 2-Naphthaldehyde + NADH + H+ in the cytosol. Alcohol:Nad+ Oxidoreductase (EC 1.1.1.1), encoded by gvg:HMPREF0421_20841 or gvg:HMPREF0421_21285.
- 1-Naphthalenemethanol + NAD <-> 1-Naphthaldehyde + NADH + H+ in the cytosol. 1-Hydroxymethylnaphthalene:Nad+ Oxidoreductase (EC 1.1.1.1), encoded by gvg:HMPREF0421_20841 or gvg:HMPREF0421_21285.
Subsystem: Naphthalene degradation

- 1-Alcohol + NAD <-> RCHO + NADH + H+ in the cytosol. primary_alcohol:NAD+ oxidoreductase (EC 1.1.1.1, 1.1.1.71), encoded by gvg:HMPREF0421_20841 or gvg:HMPREF0421_21285.
- 2 Acetyl-CoA <-> CoA + Acetoacetyl-CoA in the cytosol. Acetyl-Coa C-Acyltransferase, Putative / 3-Ketoacyl-Coa Thiolase, Putative (EC 2.3.1.9), encoded by gvg:HMPREF0421_21107.
Subsystem: Fatty Acid Degradation

- Retinol + NAD <-> Retinal + NADH + H+ in the cytosol. Retinol Dehydrogenase (EC 1.1.1.1, 1.1.1.105), encoded by gvg:HMPREF0421_20841.
Subsystem: Retinol metabolism

- GM2 + H2O <-> N-Acetyl-beta-D-galactosamine + GM3 in the cytosol. N-Acetyl-D-galactosaminyl-(N-acetylneuraminyl)-D-galactosyl-D- glucosylceramide N-acetylhexosaminohydrolase (EC 3.2.1.52), encoded by acel:acsn021_26320 or vig:BKP57_05100 or gdj:Gdia_1396.
Subsystem: Glycosphingolipid biosynthesis - ganglio series

- Alkanesulfonate + FMNH2 + O2 <-> Sulfite + H2O + FMN + RCHO in the cytosol. alkanesulfonate, reduced-FMN:oxygen oxidoreductase (EC 1.14.14.5), encoded by pam:PANA_1376.
Subsystem: Sulfur metabolism

- BIOT + ATP -> Biotinyl-5-AMP + PPi in the cytosol. Biotin:CoA ligase (AMP-forming) (EC 6.2.1.11, 6.3.4.10, 6.3.4.11), encoded by gvg:HMPREF0421_20364 or dga:DEGR_01000.
- Apo-[carboxylase] + Biotinyl-5-AMP <-> Holo-[carboxylase] + AMP + 2 H+ in the cytosol. Biotinyl-5'-AMP:apo-[carboxylase] ligase (AMP-forming) (EC 6.3.4.10, 6.3.4.11, 6.3.4.15), encoded by gvg:HMPREF0421_20364 or dga:DEGR_01000.
Subsystem: Biotin metabolism

- Succinate + Q <-> QH2 + Fumarate in the cytosol. Complex_II (EC 1.3.5.1), encoded by gvg:HMPREF0421_20964 or gvg:HMPREF0421_20564.
- L-Malate <-> H2O + Fumarate in the cytosol. Fumarate Hydratase (EC 4.2.1.2), encoded by ccv:CCV52592_0433.
Subsystem: Citrate cycle (TCA cycle)

- Acrylamide + H2O -> Acrylate + NH3 in the cytosol. Acrylamidase (EC 3.5.1.4), encoded by lagg:B0E33_10030 or vei:Veis_0353.
Subsystem: Styrene degradation

- Indole-3-acetamide + H2O -> Indoleacetate + NH3 in the cytosol. Indole Acetamide Hydrolase (EC 3.5.1.4), encoded by lagg:B0E33_10030 or vei:Veis_0353.
- Serotonin + Acetyl-CoA -> N-Acetylserotonin + CoA + H+ in the cytosol. Acetyl-CoA:aralkylamine N-acetyltransferase (EC 2.3.1.87), encoded by sff:FOB90_08355.
Subsystem: Tryptophan metabolism

- 3-Oxostearoyl-CoA + NADPH + H+ <-> 3-Hydroxystearoyl-CoA + NADP in the cytosol. rxn07573 (EC 1.1.1.-), encoded by gvh:HMPREF9231_0565.
Subsystem: Biosynthesis of unsaturated fatty acids

- Estrone 3-sulfate + H2O -> Estrone + Sulfate + H+ in the cytosol. Estrone 3-sulfate sulfohydrolase (EC 3.1.6.1, 3.1.6.2), encoded by vir:X953_15095.
Subsystem: Steroid hormone biosynthesis

- Dolichyl phosphate + H+ + GDP-mannose <-> Dolichyl phosphate D-mannose + GDP in the cytosol. GDPmannose:dolichyl-phosphate O-beta-D-mannosyltransferase (EC 2.4.1.83), encoded by dti:Desti_4859.
Subsystem: N-Glycan biosynthesis

- Chloroacetic acid + H2O <-> H+ + Cl- + Glycolate in the cytosol. Chloroacetic acid halidohydrolase (EC 3.8.1.2, 3.8.1.3), encoded by gvg:HMPREF0421_20683.
Subsystem: Chlorocyclohexane and chlorobenzene degradation

- H2O + (R)-Prunasin <-> Mandelonitrile + ALPHA-D-GLUCOSE in the cytosol. (R)-Prunasin beta-D-glucohydrolase (EC 3.2.1.118), encoded by now:GBF35_11770 or noa:BKM31_32915.
- (R)-Prunasin + ALPHA-D-GLUCOSE <-> (R)-Amygdalin + H2O in the cytosol. amygdalin beta-glucosidase (EC 3.2.1.117), encoded by now:GBF35_11770 or noa:BKM31_32915.
Subsystem: Cyanoamino acid metabolism

- beta-D-Glucosyl-2-coumarinate + H2O <-> 2-Coumarinate + beta-D-Glucose in the cytosol. Beta-D-Glucosyl-2-Coumarinate Glucohydrolase (EC 3.2.1.21), encoded by now:GBF35_11770 or noa:BKM31_32915.
Subsystem: Phenylpropanoid biosynthesis

- Molybdopterin + ATP <-> 5'-O-{[({[(5aR,8R,9aR)-2-amino-4-oxo-6-sulfanyl-7-sulfido-3,5,5a,8,9a,10-hexahydro-4H-pyrano[3,2-g]pteridin-8-yl]methoxy}phosphinato)oxy]phosphinato}adenosine + PPi in the cytosol. ATP:molybdopterin adenylyltransferase (EC 2.7.7.75), encoded by bbay:A4V04_07180.
- Molybdate + H+ + 5'-O-{[({[(5aR,8R,9aR)-2-amino-4-oxo-6-sulfanyl-7-sulfido-3,5,5a,8,9a,10-hexahydro-4H-pyrano[3,2-g]pteridin-8-yl]methoxy}phosphinato)oxy]phosphinato}adenosine <-> Mo-molybdopterin + H2O + AMP in the cytosol. Adenylyl-Molybdopterin:Molybdate Molybdate Transferase (Amp-Forming) (EC 2.10.1.1), encoded by iva:Isova_2221 or aai:AARI_04680 or lxl:KDY119_02433.
Subsystem: molybdenum cofactor biosynthesis

- O-Acetyl-L-serine + Selenide <-> Selenocysteine + Acetate in the cytosol. O3-Acetyl-L-serine acetate-lyase (adding hydrogen sulfide) (EC 2.5.1.47), encoded by pfla:Pflav_073950 or gvg:HMPREF0421_21031.
Subsystem: superpathway of seleno-compound metabolism

- Ribose <-> beta-D-Ribofuranose in the cytosol. D-Ribose Pyranase (EC 5.-.-.-, 5.4.99.-, 5.4.99.62), encoded by gvg:HMPREF0421_20201.
Subsystem: ribose phosphorylation

- (4S,7R)-4-Isopropenyl-7-methyl-2-oxo-oxepanone + H2O -> (3S)-6-Hydroxy-3-isopropenyl-heptanoate + H+ in the cytosol. 4-isopropenyl-7-methyloxepan-2-one lactonohydrolase (EC 3.1.1.83), encoded by lmoi:VV02_08280.
Subsystem: Limonene and pinene degradation

- 2-Oxepanone + H2O -> 6-Hydroxyhexanoate + H+ in the cytosol. epsilon-Caprolactone lactonohydrolase (EC 3.1.1.-, 3.1.1.17), encoded by lmoi:VV02_08280.
Subsystem: Caprolactam degradation

- Inositol 1-phosphate + H2O -> L-Inositol + Phosphate in the cytosol. 1D-myo-Inositol 1-phosphate phosphohydrolase (EC 3.1.3.25), encoded by gvg:HMPREF0421_20796.
- Inositol 4-phosphate + H2O -> Phosphate + L-Inositol in the cytosol. 1D-myo-Inositol 4-phosphate phosphohydrolase (EC 3.1.3.25), encoded by gvg:HMPREF0421_20796.
Subsystem: Inositol phosphate metabolism

- Aminofructose 6-phosphate + ribose-5-phosphate <-> Iminoerythrose 4-phosphate + Sedoheptulose7-phosphate in the cytosol. 1-deoxy-1-imino-D-erythrose 4-phosphate synthase (EC 2.2.1.1), encoded by gvg:HMPREF0421_20791 or apv:Apar_0129.
Subsystem: Biosynthesis of ansamycins

- UDP-N-acetylglucosamine + Undecaprenylphosphate <-> Undecaprenyl diphospho N-acetyl-glucosamine + UMP in the cytosol. Udp-N-Acetyl-D-Glucosamine:Undecaprenyl-Phosphate N-Acetyl-D-Glucosamine Phosphotransferase (EC 2.7.8.33), encoded by gvg:HMPREF0421_20944.
Subsystem: enterobacterial common antigen biosynthesis

- Butanal + NAD + CoA <-> Butyryl-CoA + NADH + H+ in the cytosol. butanal dehydrogenase (EC 1.2.1.10, 1.2.1.57, 1.2.1.87), encoded by gvg:HMPREF0421_21285.
- 4-Oxobutanoate + NADH + H+ <-> 4-Hydroxybutanoate + NAD in the cytosol. 4-Hydroxybutanoate:NAD+ oxidoreductase (EC 1.1.1.61, 1.2.1.16), encoded by gvg:HMPREF0421_21009.
Subsystem: Butanoate metabolism

- Acetoacetyl-CoA + H2O + Acetyl-CoA -> HMG-CoA + CoA + H+ in the cytosol. Hydroxymethylglutaryl Coa Synthase, Mitochondrial (EC 2.3.3.10, 4.1.3.5), encoded by gvg:HMPREF0421_21109.
Subsystem: Synthesis and degradation of ketone bodies

- NH3 + Toxopyrimidine -> (4-amino-2-methylpyrimidin-5-yl)methanaminium + H2O + H+ in the cytosol. 4-amino-5-aminomethyl-2-methylpyrimidine aminohydrolase (EC 3.5.99.2), encoded by gvg:HMPREF0421_21010.
Subsystem: base-degraded thiamine salvage

- Acetyl-CoA + Butyryl-CoA <-> 3-Oxohexanoyl-CoA + CoA in the cytosol. Acetyl-Coa C-Acyltransferase, Putative / 3-Ketoacyl-Coa Thiolase, Putative (EC 2.3.1.16, 2.3.1.9), encoded by gvg:HMPREF0421_21107.
Subsystem: Fatty acid elongation

- L-Glutamine + Chorismate <-> 2-amino-2-deoxyisochorismic acid + L-Glutamate in the cytosol. (2S)-2-Amino-4-Deoxychorismate:L-Glutamate Aminotransferase (EC 2.6.1.86), encoded by mste:MSTE_00260.
Subsystem: phenazine-1-carboxylate biosynthesis

- NADPH + FMN + H+ <-> NADP + FMNH2 in the cytosol. FMN reductase (EC 1.5.1.-, 1.5.1.29, 1.5.1.38), encoded by gvg:HMPREF0421_20229.
Subsystem: Butirosin and neomycin biosynthesis

- L-Ascorbate + Protein N-pros-phosphohistidine <-> L-Ascorbate 6-phosphate + Protein histidine in the cytosol. rxn07486 (EC 2.7.1.69), encoded by gvg:HMPREF0421_20893.
Subsystem: Ascorbate and aldarate metabolism

- H+ + H2CO3 <-> H2O + CO2 in the cytosol. Carbonic acid hydro-lyase (EC 4.2.1.1), encoded by gvg:HMPREF0421_20156 or cyj:Cyan7822_5776.
Subsystem: cyanate degradation

- H2O + H+ + 5-Methylthioadenosine <-> 5'-Deoxy-5'-methylthioinosine + NH3 in the cytosol. S-Methyl-5'-Thioadenosine Amidohydrolase (EC 3.5.4.31), encoded by ddl:Desdi_2652.
Subsystem: S-methyl-5'-thioadenosine degradation III

- R-S-Cysteinylglycine + H2O <-> R-S-Alanine + Glycine in the cytosol. Cytosol Aminopeptidase (EC 3.4.11.1, 3.4.11.2, 3.4.11.23), encoded by gvg:HMPREF0421_21190.
- Cys-Gly + H2O <-> Glycine + L-Cysteine in the cytosol. L-cysteinylglycine dipeptidase (EC 3.4.11.1, 3.4.11.2, 3.4.11.23), encoded by gvg:HMPREF0421_21190.
Subsystem: Glutathione metabolism

- fructoselysine + ATP <-> Fructoselysine 6-phosphate + ADP + H+ in the cytosol. rxn11510 (EC 2.7.1.-, 2.7.1.218), no gene assigned.
Subsystem: fructoselysine and psicoselysine degradation

- 16 Oxidized-ferredoxins + (2S)-2,3-bis{[(3R,7R,11R)-3,7,11,15-tetramethylhexadecyl]oxy}propyl phosphate <-> 2,3-Bis-O-(geranylgeranyl)glycerol 1-phosphate + 16 Reduced-ferredoxins + 16 H+ in the cytosol. rxn45744_c, no gene assigned.
- 8 NAD(P)+ + (2S)-2,3-bis{[(3R,7R,11R)-3,7,11,15-tetramethylhexadecyl]oxy}propyl phosphate <-> 8 H+ + 2,3-Bis-O-(geranylgeranyl)glycerol 1-phosphate + 8 NADH-P-OR-NOP in the cytosol. rxn46348_c (EC 1.3.1.101), no gene assigned.
Subsystem: archaetidylserine and archaetidylethanolamine biosynthesis

- L-Lysine + L-2,4-Diaminobutyrate + 2 N5-formyl-N5-hydroxy-L-ornithine + 11 ATP + L-Glutamate + L-Arginine + 2 L-Serine + L-Tyrosine + 2 L-Threonine <-> ferribactin + H2O + 11 PPi + 11 AMP + 22 H+ in the cytosol. rxn42091_c, no gene assigned.
- 2 N5-formyl-N5-hydroxy-L-ornithine + L-Glutamate + L-Lysine + L-Arginine + 2 L-Serine + L-Tyrosine + 2 L-Threonine + L-2,4-Diaminobutyrate <-> ferribactin + 12 H2O in the cytosol. RXN-11126, no gene assigned.
Subsystem: pyoverdine I biosynthesis

- H2O + 2 H+ + Citrulline <-> CO2 + NH3 + Ornithine in the cytosol. L-Citrulline N5-carbamoyldihydrolase (EC 3.5.1.20), no gene assigned.
Subsystem: L-proline biosynthesis II (from arginine)

- 3 H+ + H2S + L-Aspartate4-semialdehyde + 2 Reduced-ferredoxins <-> H2O + Homocysteine + 2 Oxidized-ferredoxins in the cytosol. rxn41427_c (EC 2.8.1.m), no gene assigned.
Subsystem: L-methionine biosynthesis IV (archaea)

- Dehydrosqualene -> 4,4'-Diaponeurosporene + 6 H+ in the cytosol. 4,4'-Diapophytoene:Fad Oxidoreductase (EC 1.3.8.2), no gene assigned.
- 3 FADH2 + 4,4'-Diaponeurosporene -> 3 FAD + Dehydrosqualene in the cytosol. 4,4'-Diapophytoene:Fad Oxidoreductase (EC 1.3.8.o), no gene assigned.
Subsystem: Carotenoid biosynthesis

- NADH-P-OR-NOP + 2 Farnesyldiphosphate <-> NAD(P)+ + 2 PPi + H+ + Supraene in the cytosol. squalene synthase (EC 2.5.1.21), no gene assigned.
Subsystem: superpathway of ergosterol biosynthesis I

- strcoa + Glycerol-3-phosphate <-> 1-octadecanoyl-sn-glycerol 3-phosphate + CoA in the cytosol. Acyl-Coa:Sn-Glycerol-3-Phosphate 1-O-Acyltransferase (EC 2.3.1.15), no gene assigned.
Subsystem: superpathway of phospholipid biosynthesis I (bacteria)

- Undecaprenyl diphospho N-acetyl-glucosamine + UDP-N-acetyl-D-mannosamine <-> N-Acetyl-beta-D-mannosaminyl-1,4-N-acetyl-D- glucosaminyldiphosphoundecaprenol + UDP in the cytosol. Udp-N-Acetyl-D-Mannosamine:N-Acetyl-Beta-D-Glucosaminyldiphosphoundecaprenol Beta-1,4-N-Acetylmannosaminyltransferase (EC 2.4.1.187), no gene assigned.
Subsystem: poly(ribitol phosphate) wall teichoic acid biosynthesis I (B. subtilis)

- Hypotaurine + Pyruvate <-> 2-sulfinoacetaldehyde + L-Alanine in the cytosol. rxn42436_c (EC 2.6.1.77), no gene assigned.
- H2O + 2-sulfinoacetaldehyde <-> Acetaldehyde + Sulfite in the cytosol. rxn44232_c, no gene assigned.
Subsystem: hypotaurine degradation

- Sphinganine 1-phosphate + H2O -> DIHYDRO-SPHINGOSINE + Phosphate in the cytosol. DHS-1-P phosphatase (EC 3.1.3.-), no gene assigned.
Subsystem: sphingolipid recycling and degradation (yeast)

- O2 + 3 H+ + Anthranilate + NADH-P-OR-NOP <-> CO2 + NH3 + Catechol + NAD(P)+ in the cytosol. Anthranilate Hydroxylase (EC 1.14.12.1), no gene assigned.
Subsystem: indole-3-acetate degradation

- 3 H2O + Cellotetraose <-> 4 D-Glucose in the cytosol. rxn46555_c, no gene assigned.
Subsystem: cellulose degradation I (cellulosome)

- 3 H2O + H2S + 6 Oxidized-ferredoxins <-> 6 H+ + Sulfite + 6 Reduced-ferredoxins in the cytosol. SULFITE-REDUCTASE-FERREDOXIN-RXN (EC 1.8.7.1), no gene assigned.
Subsystem: assimilatory sulfate reduction II

- 2 Fe2+ [extracellular] <-> 2 Fe2+ [cytosol]. RXN-9458.ce, no gene assigned.
Subsystem: iron reduction and absorption

- NAD + 2 H2 + 2 Oxidized-ferredoxins <-> NADH + 3 H+ + 2 Reduced-ferredoxins in the cytosol. bifurcating [FeFe] hydrogenase (EC 1.12.1.4), no gene assigned.
Subsystem: hydrogen production I